A KEGG organism pathway
Organism: Salinarchaeum sp. IM2453 (Prokaryotes > Archaea > Methanobacteriota > Salinarchaeum)
Derived from the reference map by orthology, which does not show that the pathway is active here.

Reactions
- trans,trans-Farnesyl diphosphate => Presqualene diphosphate. 2 trans,trans-Farnesyl diphosphate <=> Diphosphate + Presqualene diphosphate (R00702, EC 2.5.1.21). Catalysed by farnesyl-diphosphate farnesyltransferase: K0C01_09145.
- Presqualene diphosphate => Squalene. Presqualene diphosphate + NADPH + H+ <=> Diphosphate + Squalene + NADP+ (R02872, EC 2.5.1.21). Catalysed by farnesyl-diphosphate farnesyltransferase: K0C01_09145.

The pathway described above: Steroid biosynthesis - Salinarchaeum sp. IM2453
KEGG pathway saim00100
Class: Metabolism > Lipid metabolism
